One subsystem of AGORA 1.03 Solobacterium moorei DSM 22971, a genome-scale metabolic model of Solobacterium moorei DSM 22971: 10 reactions and 5 genes.

reaction | equation | compartment | EC | gene rule | PMID
aminomethyltransferase | 5-formyltetrahydrofolate(2-) + H+ ⇌ H2O + 5,10-Methenyltetrahydrofolate | cytosol | - | g.207281.CDS.63 | -
Methenyltetrahydrofolate Cyclohydrolase | H2O + 5,10-Methenyltetrahydrofolate ⇌ 10-Formyltetrahydrofolate + H+ | cytosol | 1.5.1.15, 3.5.4.9 | g.207281.CDS.97 or (g.207281.CDS.153 and g.207281.CDS.153) | -
Methylenetetrahydrofolate Dehydrogenase (NADP) | 5,10-Methylenetetrahydrofolate + NADP+ ⇌ 5,10-Methenyltetrahydrofolate + NADPH | cytosol | 1.5.1.5 | g.207281.CDS.153 and g.207281.CDS.153 | -
Methylenetetrahydrofolate Dehydrogenase (NAD) | 5,10-Methylenetetrahydrofolate + NAD+ ⇌ 5,10-Methenyltetrahydrofolate + NADH | cytosol | 1.5.1.15 | - | -
5-Formethyltetrahydrofolate Cyclo-Ligase | 5-formyltetrahydrofolate(2-) + ATP → ADP + 5,10-Methenyltetrahydrofolate + phosphate | cytosol | 6.3.3.2 | g.207281.CDS.1587 | -
Glutamate formiminotransferase (EC 2.1.2.5) @ Glutamate formyltransferase | 5-Formiminotetrahydrofolate + L-glutamate(1-) ⇌ N-Formimidoyl-L-glutamate + H+ + 5,6,7,8-Tetrahydrofolate | cytosol | - | g.207281.CDS.888 | -
tetrahydrofolate NAD oxidoreductase | 2 NAD+ + 5,6,7,8-Tetrahydrofolate ⇌ Folate + H+ + 2 NADH | cytosol | - | unknown gene | -
Formate-Tetrahydrofolate Ligase | ATP + Formate + 5,6,7,8-Tetrahydrofolate → 10-Formyltetrahydrofolate + ADP + phosphate | cytosol | - | g.207281.CDS.97 | -
Glycine Cleavage System | Glycine + NAD+ + 5,6,7,8-Tetrahydrofolate → CO2 + 5,10-Methylenetetrahydrofolate + NADH + Ammonium | cytosol | 1.4.4.2, 1.8.1.4, 2.1.2.10 | g.207281.CDS.63 | -
methylenetetrahydrofolate reductase NADPH2 | 5-Methyltetrahydrofolate + NADP+ ⇌ 2 H+ + 5,10-Methylenetetrahydrofolate + NADPH | cytosol | - | unknown gene | -

Genes: g.207281.CDS.63, g.207281.CDS.1587, g.207281.CDS.97, g.207281.CDS.888, g.207281.CDS.153

Subsystem: Folate metabolism